Microbial metabolism in diverse environments - Halioglobus sp. Uisw_031
KEGG pathway haui01120
Organism: Halioglobus sp. Uisw_031 (Prokaryotes > Bacteria > other Gammaproteobacteria > Halioglobus)
Genes are placed on KEGG's reference pathway by orthology. The organism may not use every step.
Only part of this genome's gene assignments is listed here.
Class: Pathway map

[Reactions]
  Succinate <=> Succinyl-CoA. ATP + Succinate + CoA <=> ADP + Orthophosphate + Succinyl-CoA (R00405, EC 6.2.1.5). Catalysed by succinyl-CoA synthetase alpha subunit: sucD (ABXT62_08820); succinyl-CoA synthetase beta subunit: sucC (ABXT62_08825).
  Acetate <=> Acetyl-CoA. ATP + Acetate + CoA <=> AMP + Diphosphate + Acetyl-CoA (R00235, EC 6.2.1.1). Catalysed by acetyl-CoA synthetase: acs (ABXT62_02725).
  10-Formyltetrahydrofolate <=> 5,10-Methenyltetrahydrofolate. 5,10-Methenyltetrahydrofolate + H2O <=> 10-Formyltetrahydrofolate + H+ (R01655, EC 3.5.4.9). Catalysed by methylenetetrahydrofolate dehydrogenase (NADP+) / methenyltetrahydrofolate cyclohydrolase: folD (ABXT62_07415).
  5,10-Methenyltetrahydrofolate <=> 5,10-Methylenetetrahydrofolate. 5,10-Methylenetetrahydrofolate + NADP+ <=> 5,10-Methenyltetrahydrofolate + NADPH (R01220, EC 1.5.1.5). Catalysed by methylenetetrahydrofolate dehydrogenase (NADP+) / methenyltetrahydrofolate cyclohydrolase: folD.
  Pyruvate <=> Phosphoenolpyruvate. ATP + Pyruvate <=> ADP + Phosphoenolpyruvate (R00200, EC 2.7.1.40). Catalysed by pyruvate kinase: pyk (ABXT62_16100).
  Pyruvate <=> Acetyl-CoA. Pyruvate + CoA + NAD+ <=> Acetyl-CoA + CO2 + NADH + H+ (R00209, EC 1.2.1.104). Catalysed by dihydrolipoyl dehydrogenase: lpdA (ABXT62_08830).
  2-Oxoglutarate <=> Succinyl-CoA. 2-Oxoglutarate + CoA + NAD+ <=> Succinyl-CoA + CO2 + NADH + H+ (R08549, EC 1.2.1.105). Catalysed by dihydrolipoyl dehydrogenase: lpdA.
  L-Glutamate <=> L-Glutamyl-tRNA(Glu). tRNA(Glu) + L-Glutamate + ATP <=> L-Glutamyl-tRNA(Glu) + Diphosphate + AMP (R05578, EC 6.1.1.17). Catalysed by glutamyl-tRNA synthetase: gltX (ABXT62_06715).
  L-Glutamyl-tRNA(Glu) <=> (S)-4-Amino-5-oxopentanoate. L-Glutamyl-tRNA(Glu) + NADPH + H+ <=> (S)-4-Amino-5-oxopentanoate + tRNA(Glu) + NADP+ (R04109, EC 1.2.1.70). Catalysed by glutamyl-tRNA reductase: hemA (ABXT62_03720).
  2,3,4,5-Tetrahydrodipicolinate <=> (2S,4S)-4-Hydroxy-2,3,4,5-tetrahydrodipicolinate. 2,3,4,5-Tetrahydrodipicolinate + NAD+ + H2O <=> (2S,4S)-4-Hydroxy-2,3,4,5-tetrahydrodipicolinate + NADH + H+ (R04198, EC 1.17.1.8). Catalysed by 4-hydroxy-tetrahydrodipicolinate reductase: dapB (ABXT62_12555).
  2,3,4,5-Tetrahydrodipicolinate <=> (2S,4S)-4-Hydroxy-2,3,4,5-tetrahydrodipicolinate. 2,3,4,5-Tetrahydrodipicolinate + NADP+ + H2O <=> (2S,4S)-4-Hydroxy-2,3,4,5-tetrahydrodipicolinate + NADPH + H+ (R04199, EC 1.17.1.8). Catalysed by 4-hydroxy-tetrahydrodipicolinate reductase: dapB.
  2,3,4,5-Tetrahydrodipicolinate <=> N-Succinyl-2-L-amino-6-oxoheptanedioate. Succinyl-CoA + 2,3,4,5-Tetrahydrodipicolinate + H2O <=> CoA + N-Succinyl-2-L-amino-6-oxoheptanedioate (R04365, EC 2.3.1.117). Catalysed by 2,3,4,5-tetrahydropyridine-2,6-dicarboxylate N-succinyltransferase: dapD (ABXT62_11990).

[Other genes on the map]
  fdx (ABXT62_11175): ferredoxin, 2Fe-2S [K04755]
